One subsystem of Generated from BioCyc Pathway/Genome Database (streppneumo/isp), a genome-scale metabolic model of an organism or community that the file does not name: 8 reactions.
The model file names no subsystems; reactions are grouped by the subsystem or pathway that their identifiers have in BiGG, VMH, KEGG or MetaCyc, so a group may be only a fragment of its pathway.

- a cis-delta5-dodecenoyl-[acp]: + a malonyl-[acp]: -> a 3-oxo-cis-delta7-tetradecenoyl-[acp]: + a holo-[acyl-carrier protein]: + CO2: CO2 in the CCO-CYTOSOL. RXN-10654, no gene assigned.
- a 3-oxo-cis-delta7-tetradecenoyl-[acp]: + NADPH: C21H26N7O17P3 + H+: H -> a 3R-hydroxy cis delta7-tetradecenoyl-[acp]: + NADP+: C21H25N7O17P3 in the CCO-CYTOSOL. RXN-10655, no gene assigned.
- a 3R-hydroxy cis delta7-tetradecenoyl-[acp]: -> a trans-delta3-cis-delta7-tetradecenoyl-[acp]: + H2O: H2O in the CCO-CYTOSOL. RXN-10656, no gene assigned.
- a trans-delta3-cis-delta7-tetradecenoyl-[acp]: + NADPH: C21H26N7O17P3 + H+: H -> a cis-delta7-tetradecenoyl-[acp]: + NADP+: C21H25N7O17P3 in the CCO-CYTOSOL. RXN-10657, no gene assigned.
- a cis-delta7-tetradecenoyl-[acp]: + a malonyl-[acp]: -> a 3-oxo-cis-delta9-hexadecenoyl-[acp]: + a holo-[acyl-carrier protein]: + CO2: CO2 in the CCO-CYTOSOL. RXN-10658, no gene assigned.
- a 3-oxo-cis-delta9-hexadecenoyl-[acp]: + NADPH: C21H26N7O17P3 + H+: H -> a 3R-hydroxy cis delta9-hexadecenoyl-[acp]: + NADP+: C21H25N7O17P3 in the CCO-CYTOSOL. RXN-10659, no gene assigned.
- a 3R-hydroxy cis delta9-hexadecenoyl-[acp]: -> a trans-delta3-cis-delta9-hexadecenoyl-[acp]: + H2O: H2O in the CCO-CYTOSOL. RXN-10660, no gene assigned.
- a trans-delta3-cis-delta9-hexadecenoyl-[acp]: + NADPH: C21H26N7O17P3 + H+: H -> a palmitoleoyl-[acp]: + NADP+: C21H25N7O17P3 in the CCO-CYTOSOL. RXN-10661, no gene assigned.

Subsystem: palmitoleate biosynthesis I (from (5Z)-dodec-5-enoate)